phaeogem Ectocarpus sp6 SP: sucrose degradation III (sucrose invertase)
Organism: Ectocarpus
3 reactions and 13 genes.

- β-D-fructofuranose + ATP -> H+ + β-D-fructofuranose 6-phosphate + ADP in the cytosol. ATP:D-fructose 6-phosphotransferase, encoded by (Ecto_sp6_S_contig12_1965_1) or (Ecto_sp6_S_contig24_7495_1) or (Ecto_sp6_S_contig4_11352_1).
- α-D-glucose 6-phosphate <-> β-D-fructofuranose 6-phosphate in the cytosol. beta-D-Glucose 6-phosphate ketol-isomerase, encoded by (Ecto_sp6_S_contig291_8710_1 and Ecto_sp6_S_contig291_8709_1 and Ecto_sp6_S_contig145_3831_1) or (Ecto_sp6_S_contig171_5008_1) or (Ecto_sp6_S_contig8_16970_1 and Ecto_sp6_S_contig276_8315_1) or (Ecto_sp6_S_contig291_8710_1 and Ecto_sp6_S_contig145_3831_1) or (Ecto_sp6_S_contig291_8709_1) or (Ecto_sp6_S_contig145_3831_1) or (Ecto_sp6_S_contig133_3176_1).
- D-glucopyranose + ATP -> D-glucopyranose 6-phosphate + ADP + H+ in the cytosol. hexokinase, encoded by (Ecto_sp6_S_contig11_1385_1) or (Ecto_sp6_S_contig35_10386_1) or (Ecto_sp6_S_contig24_7495_1) or (Ecto_sp6_S_contig19_5569_1) or (Ecto_sp6_S_contig12_1965_1).

Genes: Ecto_sp6_S_contig12_1965_1, Ecto_sp6_S_contig24_7495_1, Ecto_sp6_S_contig4_11352_1, Ecto_sp6_S_contig11_1385_1, Ecto_sp6_S_contig35_10386_1, Ecto_sp6_S_contig19_5569_1, Ecto_sp6_S_contig291_8710_1, Ecto_sp6_S_contig291_8709_1, Ecto_sp6_S_contig145_3831_1, Ecto_sp6_S_contig171_5008_1, Ecto_sp6_S_contig8_16970_1, Ecto_sp6_S_contig276_8315_1, Ecto_sp6_S_contig133_3176_1